Cardiolipin Biosynthesis CL(10:0/20:0/a-21:0/25:0) (SMP0179012, PW180704)

Organism: Homo sapiens
Category: Metabolic

Summary
Cardiolipin (CL) is an important component of the inner mitochondrial membrane where it constitutes about 20% of the total lipid composition. It is essential for the optimal function of numerous enzymes that are involved in mitochondrial energy metabolism (Wikipedia). Cardiolipin biosynthesis occurs mainly in the mitochondria, but there also exists an alternative synthesis route for CDP-diacylglycerol that takes place in the endoplasmic reticulum. This second route may supplement this pathway. All membrane-localized enzymes are coloured dark green in the image. First, dihydroxyacetone phosphate (or glycerone phosphate) from glycolysis is used by the cytosolic enzyme glycerol-3-phosphate dehydrogenase [NAD(+)] to synthesize sn-glycerol 3-phosphate. Second, the mitochondrial outer membrane enzyme glycerol-3-phosphate acyltransferase esterifies an acyl-group to the sn-1 position of sn-glycerol 3-phosphate to form 1-acyl-sn-glycerol 3-phosphate (lysophosphatidic acid or LPA). Third, the enzyme 1-acyl-sn-glycerol-3-phosphate acyltransferase converts LPA into phosphatidic acid (PA or 1,2-diacyl-sn-glycerol 3-phosphate) by esterifying an acyl-group to the sn-2 position of the glycerol backbone. PA is then transferred to the inner mitochondrial membrane to continue cardiolipin synthesis. Fourth, magnesium-dependent phosphatidate cytidylyltransferase catalyzes the conversion of PA into CDP-diacylglycerol. Fifth, CDP-diacylglycerol--glycerol-3-phosphate 3-phosphatidyltransferase synthesizes phosphatidylglycerophosphate (PGP). Sixth, phosphatidylglycerophosphatase and protein-tyrosine phosphatase dephosphorylates PGP to form phosphatidylglycerol (PG). Last, cardiolipin synthase catalyzes the synthesis of cardiolipin by transferring a phosphatidyl group from a second CDP-diacylglycerol to PG. It requires a divalent metal cation cofactor.

References
PMID 16678169, PMID 21173190, PMID 22409430, PMID 16460752, PMID 24549054, PMID 7772607, PMID 14702039, PMID 17974005